One subsystem of GCA_000018045.1 (dienerlab/2026_strain_course), a genome-scale metabolic model of an organism or community that the file does not name: 14 reactions and 9 genes.

1. L-arogenate hydro-lyase (decarboxylating; L-phenylalanine-forming), EC 4.2.1.51
   H+ + Pretyrosine => H2O + CO2 + L-Phenylalanine  (cytosol)
   Genes: CP000822_1_3261
   KEGG R00691; MetaNetX MNXR95958

2. L-Phenylalanine:2-oxoglutarate aminotransferase, EC 2.6.1.1, 2.6.1.57, 2.6.1.27
   2-Oxoglutarate + L-Phenylalanine <=> L-Glutamate + Phenylpyruvate  (cytosol)
   Genes: CP000822_1_1771 or CP000822_1_3212 or CP000822_1_90
   MetaNetX MNXR102631

3. L-Aspartate:2-oxoglutarate aminotransferase, EC 2.6.1.1, 2.6.1.57, 2.6.1.27
   2-Oxoglutarate + L-Aspartate <=> L-Glutamate + Oxaloacetate  (cytosol)
   Genes: CP000822_1_1771 or CP000822_1_3212 or CP000822_1_90
   KEGG R00355; MetaNetX MNXR96079

4. L-Tryptophan:2-oxoglutarate aminotransferase, EC 2.6.1.1, 2.6.1.57, 2.6.1.27
   2-Oxoglutarate + L-Tryptophan <=> L-Glutamate + Indolepyruvate  (cytosol)
   Genes: CP000822_1_1771 or CP000822_1_3212 or CP000822_1_90
   KEGG R00684; MetaNetX MNXR104947

5. L-Tyrosine:2-oxoglutarate aminotransferase, EC 2.6.1.1, 2.6.1.57, 2.6.1.27
   2-Oxoglutarate + L-Tyrosine <=> L-Glutamate + p-hydroxyphenylpyruvate  (cytosol)
   Genes: CP000822_1_1771 or CP000822_1_3212 or CP000822_1_90
   KEGG R00734; MetaNetX MNXR105000

6. L-Cysteine:2-oxoglutarate aminotransferase, EC 2.6.1.1, 2.6.1.57, 2.6.1.27
   2-Oxoglutarate + L-Cysteine <=> L-Glutamate + Mercaptopyruvate  (cytosol)
   Genes: CP000822_1_1771 or CP000822_1_3212 or CP000822_1_90
   KEGG R00895, R00896; MetaNetX MNXR96990

7. L-Cysteate:2-oxoglutarate aminotransferase, EC 2.6.1.1, 2.6.1.57, 2.6.1.27
   2-Oxoglutarate + L-Cysteate <=> L-Glutamate + 3-Sulfopyruvate  (cytosol)
   Genes: CP000822_1_1771 or CP000822_1_3212 or CP000822_1_90
   KEGG R02433; MetaNetX MNXR95161

8. 3-Sulfino-L-alanine:2-oxoglutarate aminotransferase, EC 2.6.1.1, 2.6.1.57, 2.6.1.27
   2-Oxoglutarate + 3-Sulfinoalanine <=> L-Glutamate + 3-Sulfinopyruvate  (cytosol)
   Genes: CP000822_1_1771 or CP000822_1_3212 or CP000822_1_90
   KEGG R02619; MetaNetX MNXR107620

9. 5-Hydroxy-L-tryptophan:2-oxoglutarate aminotransferase, EC 2.6.1.1, 2.6.1.57, 2.6.1.27
   2-Oxoglutarate + 5-Hydroxy-L-tryptophan <=> L-Glutamate + 5-Hydroxyindolepyruvate  (cytosol)
   Genes: CP000822_1_1771 or CP000822_1_3212 or CP000822_1_90
   MetaNetX MNXR107675

10. 2-keto-4-methylthiobutyrate transamination, EC 2.6.1.1, 2.6.1.57, 2.6.1.27
   L-Glutamate + 4-methylthio 2-oxobutyrate <=> 2-Oxoglutarate + L-Methionine  (cytosol)
   Genes: CP000822_1_1771 or CP000822_1_3212 or CP000822_1_90
   KEGG R07396; MetaNetX MNXR95923

11. L-erythro-4-Hydroxyglutamate:2-oxoglutarate aminotransferase, EC 2.6.1.1, 2.6.1.57, 2.6.1.27
   2-Oxoglutarate + (2S,4R)-2-amino-4-hydroxypentanedioate <=> L-Glutamate + (2R)-2-hydroxy-4-oxopentanedioate  (cytosol)
   Genes: CP000822_1_1771 or CP000822_1_3212 or CP000822_1_90

12. L-arogenate:2-oxoglutarate aminotransferase, EC 2.6.1.1, 2.6.1.57, 2.6.1.27
   Oxaloacetate + Pretyrosine <=> L-Aspartate + Prephenate  (cytosol)
   Genes: CP000822_1_1771 or CP000822_1_3212 or CP000822_1_90
   KEGG R01731; MetaNetX MNXR107146

13. prephenate hydro-lyase (decarboxylating; phenylpyruvate-forming), EC 4.2.1.51
   H+ + Prephenate => H2O + CO2 + Phenylpyruvate  (cytosol)
   Genes: CP000822_1_3261
   MetaNetX MNXR103123

14. Chorismate pyruvatemutase, EC 5.4.99.5
   Chorismate => Prephenate  (cytosol)
   Genes: CP000822_1_1049 or CP000822_1_2122 or CP000822_1_3261 or CP000822_1_3262 or CP000822_1_438 or CP000822_1_771
   KEGG R01715; MetaNetX MNXR96708

Subsystem: L-phenylalanine biosynthesis I